D-Glutamine and D-glutamate metabolism in Lactobacillus delbrueckii subsp. bulgaricus ATCC 11842 = JCM 1002
Subsystem of Lactobacillus delbrueckii subsp. bulgaricus ATCC 11842 = JCM 1002 (Tjmoutinho/Lactobacillus), a genome-scale metabolic model of Lactobacillus delbrueckii subsp. bulgaricus ATCC 11842 = JCM 1002. It holds 3 reactions and 2 genes.
The model file names no subsystems; reactions are grouped by the subsystem or pathway that their identifiers have in BiGG, VMH, KEGG or MetaCyc, so a group may be only a fragment of its pathway.

- L-Glutamate <-> D-Glutamate in the cytosol. glutamate racemase (EC 5.1.1.3), encoded by 390333_._12_._peg_._245.
- ATP + D-Glutamate + UDP-N-acetylmuramoyl-L-alanine -> ADP + Phosphate + H+ + UDP-N-acetylmuramoyl-L-alanyl-D-glutamate in the cytosol. UDP-N-acetylmuramoyl-L-alanine:D-glutamate ligase(ADP-forming) (EC 6.3.2.9), encoded by 390333_._12_._peg_._578.
- ATP + L-Alanine + UDP-MurNAc -> ADP + Phosphate + H+ + UDP-N-acetylmuramoyl-L-alanine in the cytosol. UDP-N-acetylmuramate:L-alanine ligase (ADP-forming) (EC 6.3.2.8), no gene assigned.

Genes: 390333_._12_._peg_._578, 390333_._12_._peg_._245